One subsystem of Path2Models BMID000000141983, a genome-scale metabolic model of Shewanella sp. (strain MR-7): 5 reactions and 13 genes.
The model assigns no subsystems; reactions are grouped by the KEGG pathway of their KEGG reaction, so a group may be only a fragment of its pathway. Arrows are two-way because the pipeline did not curate directions.

1. R03898, EC 4.2.1.35
   H2O + citraconate(2-) <=> D-erythro-3-methylmalate(2-)  (intracellular)
   Genes: Shewmr7_0370 or Shewmr7_0371

2. (2R,3S)-3-methylmalate:NAD+ oxidoreductase, EC 1.1.1.85, 1.1.1.n5
   NADH(2-) + CO(2) + 2-oxobutanoate <=> D-erythro-3-methylmalate(2-) + NAD(+)  (intracellular)
   Genes: Shewmr7_0369

3. (R)-2-Methylmalate hydro-lyase, EC 4.2.1.35
   H2O + citraconate(2-) <=> D-citramalate(2-)  (intracellular)
   Genes: Shewmr7_0370 or Shewmr7_0371

4. pyruvate:pyruvate acetaldehydetransferase (decarboxylating), EC 2.2.1.6, 4.1.3.18
   H(+) + 2 pyruvate <=> CO(2) + 2-acetyllactate  (intracellular)
   Genes: Shewmr7_1829 or Shewmr7_1830 or Shewmr7_3663 or Shewmr7_3664 or MetaCyc_GHW6_1915_MONOMER or MetaCyc_GHW6_1916_MONOMER or MetaCyc_GHW6_3799_MONOMER or MetaCyc_GHW6_3800_MONOMER

5. Itaconate:CoA ligase (ADP-forming), EC 6.2.1.5
   CoA + itaconate(2-) + ATP <=> itaconyl-CoA(5-) + ADP + phosphate  (intracellular)
   Genes: Shewmr7_1712 or Shewmr7_1713

Subsystem: C5-Branched dibasic acid metabolism